One subsystem of AA1 (Toepfer-Lab/C7-maize-syncom), a genome-scale metabolic model of an organism or community that the file does not name: 6 reactions and 13 genes.
The model file names no subsystems; reactions are grouped by the subsystem or pathway that their identifiers have in BiGG, VMH, KEGG or MetaCyc, so a group may be only a fragment of its pathway.

1. Lacaldehyde reductase (R-propane-1,2-diol forming), EC 1.1.1.77
   H+ + D-Lactaldehyde + NADH ⇌ (R)-Propane-1,2-diol + NAD+  (cytosol)
   Rhea 23872, 23873; KEGG R03080; MetaNetX MNXR95713

2. Methylglyoxal synthase, EC 4.2.3.3
   Dihydroxyacetone phosphate → Methylglyoxal + Phosphate  (cytosol)
   Genes: WP_079225452.1 (can also be spontaneous)
   Rhea 17937, 17938; KEGG R01016; MetaNetX MNXR101551

3. Aldose reductase (methylglyoxal), EC 1.1.1.-
   H+ + Methylglyoxal + NADPH → Acetol cytosol + NADP+  (cytosol)
   Genes: WP_079220663.1 or WP_079221529.1 or WP_079223468.1 or WP_079224012.1 or WP_079224188.1 or WP_079224202.1
   Rhea 27986, 27987; KEGG R02528; MetaNetX MNXR95788

4. L-Lactaldehyde:NADP+ 1-oxidoreductase, EC 1.1.1.283, 1.2.1.49
   H+ + Methylglyoxal + NADPH → L-Lactaldehyde + NADP+  (cytosol)
   Genes: WP_079224760.1
   Rhea 21748, 21749; KEGG R02260; MetaNetX MNXR101010

5. Lactoylglutathione lyase, EC 4.4.1.5
   Reduced glutathione + Methylglyoxal → (R)-S-Lactoylglutathione  (cytosol)
   Genes: WP_079221632.1 or WP_079222703.1 or WP_079223476.1
   Rhea 19069, 19070; KEGG R02530; MetaNetX MNXR100355

6. Hydroxyacylglutathione hydrolase, EC 3.1.2.6
   H2O + (R)-S-Lactoylglutathione → Reduced glutathione + H+ + D-Lactate  (cytosol)
   Genes: WP_079220820.1 or WP_079221632.1 or WP_079223008.1
   Rhea 25245, 25246; KEGG R01736; MetaNetX MNXR100353

Genes: WP_079220663.1, WP_079221529.1, WP_079223468.1, WP_079224012.1, WP_079224188.1, WP_079224202.1, WP_079220820.1, WP_079221632.1, WP_079223008.1, WP_079224760.1, WP_079222703.1, WP_079223476.1, WP_079225452.1

Subsystem: Methylglyoxal Metabolism